# Teichoic acid biosynthesis - Campylobacter lari RM16712
KEGG pathway clm00552
Organism: Campylobacter lari RM16712 (Prokaryotes > Bacteria > Campylobacterota > Campylobacter)
Genes are placed on KEGG's reference pathway by orthology. The organism may not use every step.
Class: Metabolism > Glycan biosynthesis and metabolism

[Reactions]
* di-trans,poly-cis-Undecaprenyl diphosphate => di-trans,poly-cis-Undecaprenyl phosphate. di-trans,poly-cis-Undecaprenyl diphosphate + H2O <=> di-trans,poly-cis-Undecaprenyl phosphate + Orthophosphate (R05627, EC 3.6.1.27). Catalysed by undecaprenyl-diphosphatase: bacA (UPTC16712_0032).
* CDP-glycerol + 4-O-[(2R)-1-Glycerophospho]-N-acetyl-beta-D-mannosaminyl-(1->4)-N-acetyl-alpha-D-glucosaminyl-diphospho-ditrans,octacis-undecaprenol => PolyGroP-WTA. n CDP-glycerol + 4-O-[(2R)-1-Glycerophospho]-N-acetyl-beta-D-mannosaminyl-(1->4)-N-acetyl-alpha-D-glucosaminyl-diphospho-ditrans,octacis-undecaprenol <=> n CMP + PolyGroP-WTA (R12861, EC 2.7.8.12). Catalysed by CDP-glycerol glycerophosphotransferase: UPTC16712_0307.
